Pathway: Biosynthesis of various plant secondary metabolites - Bacillus cereus AH820
KEGG pathway bcu00999
Organism: Bacillus cereus AH820 (Prokaryotes > Bacteria > Bacilli > Bacillus)
Projected from a reference pathway through KEGG orthologs, so not all of it need apply to this organism.
Class: Metabolism > Biosynthesis of other secondary metabolites

[Reactions]
- L-Methionine => S-Adenosyl-L-methionine. Orthophosphate + Diphosphate + S-Adenosyl-L-methionine <=> ATP + L-Methionine + H2O (R00177, EC 2.5.1.6). Catalysed by S-adenosylmethionine synthetase: metK (BCAH820_4886).
- 3-Dehydroshikimate => 3,5-Dehydroshikimate. 3-Dehydroshikimate + NADP+ <=> 3,5-Dehydroshikimate + NADPH + H+ (R12885, EC 1.1.1.25). Catalysed by shikimate dehydrogenase: aroE (BCAH820_4356).

[Compounds on the reference map, across all species]
S-Adenosyl-L-methionine; Acetyl-CoA; Oxaloacetate; L-Aspartate; L-Methionine; Phosphoenolpyruvate; L-Tryptophan; L-Phenylalanine; L-Tyrosine; Malonyl-CoA; Anthranilate; Agmatine; p-Coumaroyl-CoA; Chorismate; Prephenate; Caffeoyl-CoA; Geranylgeranyl diphosphate; Feruloyl-CoA; trans-Cinnamate; trans,trans-Farnesyl diphosphate; Indole; Shikimate; Coniferyl alcohol; Squalene; Bergaptol; Xanthotoxol; (S)-2,3-Epoxysqualene; 1-O-Galloyl-beta-D-glucose; 3-(2-Hydroxyphenyl)propanoate; Gallate; Scopolin; Bergapten; Scopoletin; trans-2-Hydroxycinnamate; Xanthotoxin; Isopimpinellin; Dihydrocoumarin; 3-Dehydroshikimate; 5-Hydroxyxanthotoxin; Indoleglycerol phosphate; p-Coumaroylagmatine; Pentagalloylglucose; DIMBOA-glucoside; trans-beta-D-Glucosyl-2-hydroxycinnamate; Nicotianamine; (+)-Pinoresinol; cis-2-Hydroxycinnamate; cis-beta-D-Glucosyl-2-hydroxycinnamate; Coumarin; Zeaxanthin; Dronabinol; Cannabidiol; Gramine; Hordatine A; Hordatine B; Crocetin; Crocin; beta-Amyrin; Echinocystic acid; Ginsenoside Rg1; Quillaic acid; Angelicin; Esculetin; Fraxetin; Marmesin; Psoralen; Scoparone; Umbelliferone; Deoxypodophyllotoxin; Dihydroanhydropodorhizol; Lariciresinol; Matairesinol; Cannabidiolic acid; Podophyllotoxin; 3-Hydroxyindolin-2-one; Indolin-2-one; 2'-Deoxymugineic acid; 3''-Deamino-3''-oxonicotianamine; Mugineic acid; 3-Epihydroxymugineic acid; 3-Epihydroxy-2'-deoxymugineic acid; HBOA; DIBOA; DIBOA-glucoside; Picrocrocin; Safranal; Oleanolic acid; trans-Crocetin (beta-D-glucosyl) (beta-D-gentibiosyl) ester; TRIBOA-glucoside; Isoscopoletin; Osthenol; Demethylsuberosin; Secoisolariciresinol; Feruloylagmatine; (+)-Columbianetin; Crocetin dialdehyde; (3S)-3-Hydroxycyclocitral; Dammarenediol-II; beta-D-Glucosyl crocetin; Bis(beta-D-glucosyl) crocetin; beta-D-Gentiobiosyl crocetin; Cannabigerolate; 3,5,7-Trioxododecanoyl-CoA; 2,4-Dihydroxy-6-pentylbenzoate; (-)-Lariciresinol; (-)-Pinoresinol; (+)-Secoisolariciresinol; Ginsenoside Rb1; Protopanaxadiol; Protopanaxatriol; Ginsenoside Rd; Ginsenoside Rg3; Ginsenoside F2; Ginsenoside F1; beta-Citraurin; Bursehernin; (-)-5'-Demethylyatein; Pluviatolide; 6-Hydroxyferuloyl-CoA; 3-(Aminomethyl)indole; (1H-Indol-3-yl)-N-methylmethanamine; Delta9-Tetrahydrocannabinolate; Sideretin; 2,4-Dihydroxycinnamoyl-CoA; Ginsenoside C-K; (20S)-Ginsenoside Rh2; Ginsenoside Rh1; Bergamottin; Epoxybergamottin; 6',7'-Dihydroxybergamottin; 3,5-Dehydroshikimate; 5,8-Dihydroxypsoralen; 8-Hydroxybergapten; 6,7,8-Trihydroxycoumarin; Quillaic acid 3-O-beta-D-glucuronide; Quillaic acid 3-O-beta-D-galactosyl-1,2-beta-D-glucuronide; Quillaic acid 3-O-beta-D-xylosyl-1,3-(beta-D-galactosyl-1,2)-beta-D-glucuronide; Quillaic acid 3-O-alpha-L-rhamnosyl-1,3-(beta-D-galactosyl-1,2)-beta-D-glucuronide; Quillaic acid 3-O-beta-D-xylosyl-1,3-(beta-D-galactosyl-1,2)-beta-D-glucuronide-28-O-beta-D-fucoside; Quillaic acid 3-O-alpha-L-rhamnosyl-1,3-(beta-D-galactosyl-1,2)-beta-D-glucuronide-28-O-beta-D-fucoside; Quillaic acid 3-O-beta-D-xylosyl-1,3-(beta-D-galactosyl-1,2)-beta-D-glucuronide-28-O-alpha-L-rhamnosyl-1,2-beta-D-fucoside; Quillaic acid 3-O-alpha-L-rhamnosyl-1,3-(beta-D-galactosyl-1,2)-beta-D-glucuronide-28-O-alpha-L-rhamnosyl-1,2-beta-D-fucoside; Quillaic acid 3-O-beta-D-xylosyl-1,3-(beta-D-galactosyl-1,2)-beta-D-glucuronide-28-O-beta-D-xylosyl-1,4-alpha-L-rhamnosyl-1,2-beta-D-fucoside; Quillaic acid 3-O-alpha-L-rhamnosyl-1,3-(beta-D-galactosyl-1,2)-beta-D-glucuronide-28-O-beta-D-xylosyl-1,4-alpha-L-rhamnosyl-1,2-beta-D-fucoside; Quillaic acid 3-O-beta-D-xylosyl-1,3-(beta-D-galactosyl-1,2)-beta-D-glucuronide-28-O-beta-D-xylosyl-1,3-beta-D-xylosyl-1,4-alpha-L-rhamnosyl-1,2-beta-D-fucoside; Quillaic acid 3-O-alpha-L-rhamnosyl-1,3-(beta-D-galactosyl-1,2)-beta-D-glucuronide-28-O-beta-D-xylosyl-1,3-beta-D-xylosyl-1,4-alpha-L-rhamnosyl-1,2-beta-D-fucoside; Quillaic acid 3-O-beta-D-xylosyl-1,3-(beta-D-galactosyl-1,2)-beta-D-glucuronide-28-O-beta-D-apiosyl-1,3-beta-D-xylosyl-1,4-alpha-L-rhamnosyl-1,2-beta-D-fucoside; Quillaic acid 3-O-alpha-L-rhamnosyl-1,3-(beta-D-galactosyl-1,2)-beta-D-glucuronide-28-O-beta-D-apiosyl-1,3-beta-D-xylosyl-1,4-alpha-L-rhamnosyl-1,2-beta-D-fucoside; Quillaic acid 3-O-beta-D-xylosyl-1,3-(beta-D-galactosyl-1,2)-beta-D-glucuronide 28-O-beta-D-apiosyl-1,3-beta-D-xylosyl-1,4-(beta-D-glucosyl-1,3)-alpha-L-rhamnosyl-1,2-(alpha-L-rhamnosyl-1,3)-4-O-acetyl-beta-D-fucoside

[Related pathways]
- Glycolysis / Gluconeogenesis; Citrate cycle (TCA cycle); Cysteine and methionine metabolism; Phenylalanine, tyrosine and tryptophan biosynthesis; Terpenoid backbone biosynthesis
